One subsystem of Achromobacter xylosoxidans GCA_001299095.1 (cristalzucsd/Achromobacter_xylosoxidans), a genome-scale metabolic model of Achromobacter xylosoxidans: 22 reactions and 39 genes.
The model file names no subsystems; reactions are grouped by the subsystem or pathway that their identifiers have in BiGG, VMH, KEGG or MetaCyc, so a group may be only a fragment of its pathway.

- Phosphoenolpyruvate + D-Erythrose 4-phosphate + H2O → Phosphate + 2-Dehydro-3-deoxy-D-arabino-heptonate 7-phosphate in the cytoplasm. 3-deoxy-D-arabino-heptulosonate 7-phosphate synthetase (EC 2.5.1.54), encoded by G_CUI47277__46__1 [CUI47277.1] or G_CUJ00821__46__1 [CUJ00821.1].
- 2-Dehydro-3-deoxy-D-arabino-heptonate 7-phosphate → Phosphate + 3-Dehydroquinate in the cytoplasm. 3-dehydroquinate synthase (EC 4.2.3.4), encoded by G_CUI79354__46__1 [CUI79354.1].
- 3-Dehydroquinate → 3-Dehydroshikimate + H2O in the cytoplasm. 3-dehydroquinate dehydratase, irreversible (EC 4.2.1.10), encoded by G_CUI26416__46__1 [CUI26416.1].
- H+ + 3-Dehydroshikimate + NADPH ⇌ Shikimate + NADP+ in the cytoplasm. Shikimate dehydrogenase (EC 1.1.1.25, 1.1.1.282), encoded by G_CUI26276__46__1 [CUI26276.1] or G_CUI26276__46__1 [CUI26276.1] or G_CUJ24656__46__1 [CUJ24656.1] or G_CUI85426__46__1 [CUI85426.1].
- Shikimate + ATP → H+ + ADP + Shikimate 5-phosphate in the cytoplasm. Shikimate kinase (EC 2.7.1.71), encoded by G_CUI79334__46__1 [CUI79334.1].
- Phosphoenolpyruvate + Shikimate 5-phosphate ⇌ Phosphate + 5-O-(1-Carboxyvinyl)-3-phosphoshikimate in the cytoplasm. 3-phosphoshikimate 1-carboxyvinyltransferase (EC 2.5.1.19), encoded by G_CUI44199__46__1 [CUI44199.1].
- 5-O-(1-Carboxyvinyl)-3-phosphoshikimate → Phosphate + Chorismate in the cytoplasm. Chorismate synthase (EC 4.2.3.5), encoded by G_CUJ37006__46__1 [CUJ37006.1].
- Chorismate + L-Glutamine → H+ + L-Glutamate + Anthranilate + Pyruvate in the cytoplasm. Anthranilate synthase (EC 4.1.3.27), encoded by G_CUJ38594__46__1 [CUJ38594.1] and (G_CUJ38578__46__1 [CUJ38578.1] or G_CUJ38578__46__1 [CUJ38578.1] or G_CUJ38578__46__1 [CUJ38578.1]).
- Anthranilate + 5-Phospho-alpha-D-ribose 1-diphosphate → N-(5-Phospho-D-ribosyl)anthranilate + Diphosphate in the cytoplasm. Anthranilate phosphoribosyltransferase (EC 2.4.2.18), encoded by G_CUJ38612__46__1 [CUJ38612.1].
- N-(5-Phospho-D-ribosyl)anthranilate → 1-(2-Carboxyphenylamino)-1-deoxy-D-ribulose 5-phosphate in the cytoplasm. Phosphoribosylanthranilate isomerase (irreversible) (EC 5.3.1.24), encoded by G_CUJ43325__46__1 [CUJ43325.1] or G_CUJ43325__46__1 [CUJ43325.1].
- H+ + 1-(2-Carboxyphenylamino)-1-deoxy-D-ribulose 5-phosphate → C'-(3-Indolyl)-glycerol 3-phosphate + H2O + CO2 in the cytoplasm. Indole-3-glycerol-phosphate synthase (EC 4.1.1.48), encoded by G_CUJ38627__46__1 [CUJ38627.1].
- C'-(3-Indolyl)-glycerol 3-phosphate → Glyceraldehyde 3-phosphate + Indole in the cytoplasm. Tryptophan synthase (indoleglycerol phosphate) (EC 4.1.2.8, 4.2.1.20), encoded by (G_CUI87217__46__1 [CUI87217.1] or G_CUI40830__46__1 [CUI40830.1]) and (G_CUI40851__46__1 [CUI40851.1] or G_CUI87203__46__1 [CUI87203.1]).
- L-Tryptophan + H2O ⇌ Ammonium + Indole + Pyruvate in the cytoplasm. Tryptophanase (L-tryptophan) (EC 4.1.99.1), encoded by G_CUI45174__46__1 [CUI45174.1].
- L-Serine + Indole → L-Tryptophan + H2O in the cytoplasm. Tryptophan synthase (indole) (EC 4.2.1.122, 4.2.1.20), encoded by (G_CUI40830__46__1 [CUI40830.1] or G_CUI87217__46__1 [CUI87217.1]) and (G_CUI40851__46__1 [CUI40851.1] or G_CUI87203__46__1 [CUI87203.1]).
- L-Serine + C'-(3-Indolyl)-glycerol 3-phosphate → Glyceraldehyde 3-phosphate + L-Tryptophan + H2O in the cytoplasm. Tryptophan synthase (indoleglycerol phosphate) (EC 4.2.1.20), encoded by (G_CUI40830__46__1 [CUI40830.1] or G_CUI87217__46__1 [CUI87217.1]) and (G_CUI40851__46__1 [CUI40851.1] or G_CUI87203__46__1 [CUI87203.1]).
- 2-Oxoglutarate + L-Phenylalanine ⇌ Phenylpyruvate + L-Glutamate in the cytoplasm. Phenylalanine transaminase (EC 2.6.1.57, 2.6.1.5, 2.6.1.9, 2.6.1.1), encoded by G_CUJ12320__46__1 [CUJ12320.1] or G_CUI34609__46__1 [CUI34609.1] or G_CUJ19922__46__1 [CUJ19922.1] or G_CUI60249__46__1 [CUI60249.1] or G_CUI58516__46__1 [CUI58516.1] or G_CUI58516__46__1 [CUI58516.1] or G_CUI88333__46__1 [CUI88333.1] or G_CUI93008__46__1 [CUI93008.1] or G_CUJ28421__46__1 [CUJ28421.1] or G_CUJ32325__46__1 [CUJ32325.1] or G_CUJ32325__46__1 [CUJ32325.1] or G_CUI83224__46__1 [CUI83224.1] or G_CUI78090__46__1 [CUI78090.1] or G_CUI44164__46__1 [CUI44164.1] or G_CUI88796__46__1 [CUI88796.1] or G_CUJ04405__46__1 [CUJ04405.1] or G_CUJ36466__46__1 [CUJ36466.1].
- 2-Oxoglutarate + L-Tyrosine ⇌ 3-(4-Hydroxyphenyl)pyruvate + L-Glutamate in the cytoplasm. Tyrosine transaminase (EC 2.6.1.57, 2.6.1.5, 2.6.1.9, 2.6.1.1), encoded by G_CUI88796__46__1 [CUI88796.1] or G_CUI34171__46__1 [CUI34171.1].
- H+ + Prephenate ⇌ Phenylpyruvate + H2O + CO2 in the cytoplasm. Prephenate dehydratase (EC 4.2.1.91, 4.2.1.51), encoded by G_CUJ17277__46__1 [CUJ17277.1].
- Chorismate → Prephenate in the cytoplasm. Chorismate mutase (EC 5.4.99.5), encoded by G_CUI44147__46__1 [CUI44147.1].
- NAD+ + Prephenate → 3-(4-Hydroxyphenyl)pyruvate + NADH + CO2 in the cytoplasm. Prephenate dehydrogenase (EC 1.3.1.12), encoded by G_CUI44182__46__1 [CUI44182.1].
- NAD+ + Quinate → 2 H+ + 3-Dehydroquinate + NADH in the cytoplasm. Quinate dehydrogenase (EC 1.1.1.24, 1.1.1.282), encoded by G_CUI85426__46__1 [CUI85426.1].
- NADP+ + Quinate → 2 H+ + 3-Dehydroquinate + NADPH in the cytoplasm. Quinate dehydrogenase (NADP), encoded by G_CUI85426__46__1 [CUI85426.1].

Genes: G_CUI26276__46__1, G_CUJ24656__46__1, G_CUI85426__46__1, G_CUI45174__46__1, G_CUI40830__46__1, G_CUI87217__46__1, G_CUI40851__46__1, G_CUI87203__46__1, G_CUI44199__46__1, G_CUJ38594__46__1, G_CUJ38578__46__1, G_CUJ38612__46__1, G_CUI44147__46__1, G_CUJ37006__46__1, G_CUJ38627__46__1, G_CUI26416__46__1, G_CUI47277__46__1, G_CUJ00821__46__1, G_CUJ12320__46__1, G_CUI34609__46__1, G_CUJ19922__46__1, G_CUI60249__46__1, G_CUI58516__46__1, G_CUI88333__46__1, G_CUI93008__46__1, G_CUJ28421__46__1, G_CUJ32325__46__1, G_CUI83224__46__1, G_CUI78090__46__1, G_CUI44164__46__1, G_CUI88796__46__1, G_CUJ04405__46__1, G_CUJ36466__46__1, G_CUI44182__46__1, G_CUJ43325__46__1, G_CUI34171__46__1, G_CUI79334__46__1, G_CUI79354__46__1, G_CUJ17277__46__1

Subsystem: Tyrosine, Tryptophan, and Phenylalanine Metabolism